Pathway: Microbial metabolism in diverse environments - Acinetobacter seifertii (part 3 of 3)
KEGG pathway asei01120
Organism: Acinetobacter seifertii (Prokaryotes > Bacteria > other Gammaproteobacteria > Acinetobacter)
Projected from a reference pathway through KEGG orthologs, so not all of it need apply to this organism.

[Further reactions]
- Butanoyl-CoA <=> Crotonoyl-CoA. Butanoyl-CoA + FAD <=> FADH2 + Crotonoyl-CoA (R01175, EC 1.3.8.1). Catalysed by butyryl-CoA dehydrogenase: I8T81_18170.
- Cholesterol <=> Cholest-4-en-3-one. Cholesterol + Oxygen <=> Cholest-4-en-3-one + Hydrogen peroxide (R01459, EC 1.1.3.6). Catalysed by cholesterol oxidase: I8T81_13330.
- Pyridoxine <=> Pyridoxal. Pyridoxine + NADP+ <=> Pyridoxal + NADPH + H+ (R01708, EC 1.1.1.65). Catalysed by pyridoxine 4-dehydrogenase: I8T81_12820.
- Pyridoxamine <=> Pyridoxal. Pyridoxamine + H2O + Oxygen <=> Pyridoxal + Ammonia + Hydrogen peroxide (R01710, EC 1.4.3.5). Catalysed by pyridoxamine 5'-phosphate oxidase: pdxH (I8T81_00920).
- Pyridoxine <=> Pyridoxal. Pyridoxine + Oxygen <=> Pyridoxal + Hydrogen peroxide (R01711, EC 1.4.3.5). Catalysed by pyridoxamine 5'-phosphate oxidase: pdxH.
- L-Homoserine <=> O-Phospho-L-homoserine. ATP + L-Homoserine <=> ADP + O-Phospho-L-homoserine (R01771, EC 2.7.1.39). Catalysed by phosphoserine / homoserine phosphotransferase: thrH; homoserine kinase type II: I8T81_01380.
- O-Phospho-L-homoserine <=> L-Threonine. O-Phospho-L-homoserine + H2O <=> L-Threonine + Orthophosphate (R01466, EC 4.2.3.1). Catalysed by threonine synthase: I8T81_17540.
- L-Homoserine <=> L-Aspartate 4-semialdehyde. L-Homoserine + NAD+ <=> L-Aspartate 4-semialdehyde + NADH + H+ (R01773, EC 1.1.1.3). Catalysed by homoserine dehydrogenase: I8T81_10110, I8T81_17535.
- L-Homoserine <=> L-Aspartate 4-semialdehyde. L-Homoserine + NADP+ <=> L-Aspartate 4-semialdehyde + NADPH + H+ (R01775, EC 1.1.1.3). Catalysed by homoserine dehydrogenase: I8T81_10110, I8T81_17535.
- L-Homoserine <=> O-Succinyl-L-homoserine. Succinyl-CoA + L-Homoserine <=> CoA + O-Succinyl-L-homoserine (R01777, EC 2.3.1.46). Catalysed by homoserine O-acetyltransferase/O-succinyltransferase: I8T81_16360.
- Links 3-Hydroxy-5,9,17-trioxo-4,5:9,10-disecoandrosta-1(10),2-dien-4-oate and 3-[(3aS,4S,7aS)-7a-Methyl-1,5-dioxo-octahydro-1H-inden-4-yl]propanoate. 3-Hydroxy-5,9,17-trioxo-4,5:9,10-disecoandrosta-1(10),2-dien-4-oate + H2O <=> 3-[(3aS,4S,7aS)-7a-Methyl-1,5-dioxo-octahydro-1H-inden-4-yl]propanoate + (2Z,4Z)-2-Hydroxyhexa-2,4-dienoate (R09883, EC 3.7.1.17). Catalysed by 4,5:9,10-diseco-3-hydroxy-5,9,17-trioxoandrosta-1(10),2-diene-4-oate hydrolase: I8T81_09205.
- N-Succinyl-LL-2,6-diaminoheptanedioate <=> LL-2,6-Diaminoheptanedioate. N-Succinyl-LL-2,6-diaminoheptanedioate + H2O <=> Succinate + LL-2,6-Diaminoheptanedioate (R02734, EC 3.5.1.18). Catalysed by succinyl-diaminopimelate desuccinylase: dapE (I8T81_03465).
- LL-2,6-Diaminoheptanedioate <=> meso-2,6-Diaminoheptanedioate (R02735, EC 5.1.1.7). Catalysed by diaminopimelate epimerase: dapF (I8T81_04555).
- meso-2,6-Diaminoheptanedioate <=> L-Lysine. meso-2,6-Diaminoheptanedioate <=> L-Lysine + CO2 (R00451, EC 4.1.1.20). Catalysed by diaminopimelate decarboxylase: lysA (I8T81_04550).
- 4-Hydroxy-3-methoxy-benzaldehyde <=> Vanillate. 4-Hydroxy-3-methoxy-benzaldehyde + NAD+ + H2O <=> Vanillate + NADH + H+ (R05699, EC 1.2.1.67). Catalysed by vanillin dehydrogenase: I8T81_13395.
- Vanillate <=> 3,4-Dihydroxybenzoate. Vanillate + Oxygen + NADH + H+ <=> 3,4-Dihydroxybenzoate + NAD+ + H2O + Formaldehyde (R05274, EC 1.14.13.82). Catalysed by vanillate monooxygenase: I8T81_13365; vanillate monooxygenase ferredoxin subunit: I8T81_13370.
- L-Fuculose 1-phosphate <=> (S)-Lactaldehyde + Glycerone phosphate. L-Fuculose 1-phosphate <=> Glycerone phosphate + (S)-Lactaldehyde (R02262, EC 4.1.2.17). Catalysed by L-fuculose-phosphate aldolase: I8T81_17655.
- D-Fructose <=> D-Fructose 1-phosphate. Protein N(pi)-phospho-L-histidine + D-Fructose <=> Protein histidine + D-Fructose 1-phosphate (R03232, EC 2.7.1.202). Catalysed by fructose PTS system EIIBC or EIIC component: I8T81_07990.
- 2-Carboxy-2,5-dihydro-5-oxofuran-2-acetate <=> 3-Carboxy-cis,cis-muconate (R03307, EC 5.5.1.2). Catalysed by 3-carboxy-cis,cis-muconate cycloisomerase: pcaB (I8T81_08305).
- 2-Carboxy-2,5-dihydro-5-oxofuran-2-acetate <=> 2-Oxo-2,3-dihydrofuran-5-acetate. 2-Carboxy-2,5-dihydro-5-oxofuran-2-acetate <=> 2-Oxo-2,3-dihydrofuran-5-acetate + CO2 (R03470, EC 4.1.1.44). Catalysed by 4-carboxymuconolactone decarboxylase: I8T81_05745, I8T81_06585, pcaC (I8T81_08320), I8T81_09350.
- Geraniol <=> Geranial. Geraniol + NADP+ <=> Geranial + NADPH + H+ (R03581, EC 1.1.1.183). Catalysed by alcohol/geraniol dehydrogenase (NADP+): I8T81_00230.
- Geranoyl-CoA <=> 3-(4-Methylpent-3-en-1-yl)pent-2-enedioyl-CoA. ATP + Geranoyl-CoA + HCO3- <=> ADP + Orthophosphate + 3-(4-Methylpent-3-en-1-yl)pent-2-enedioyl-CoA (R03494, EC 6.4.1.5). Catalysed by geranyl-CoA carboxylase alpha subunit: I8T81_02660; geranyl-CoA carboxylase beta subunit: I8T81_02645.
- 3-(4-Methylpent-3-en-1-yl)pent-2-enedioyl-CoA <=> 3-Hydroxy-3-(4-methylpent-3-en-1-yl)glutaryl-CoA. 3-Hydroxy-3-(4-methylpent-3-en-1-yl)glutaryl-CoA <=> 3-(4-Methylpent-3-en-1-yl)pent-2-enedioyl-CoA + H2O (R03493, EC 4.2.1.57). Catalysed by isohexenylglutaconyl-CoA hydratase: I8T81_02655.
- 3-Hydroxy-3-(4-methylpent-3-en-1-yl)glutaryl-CoA <=> 7-Methyl-3-oxo-6-octenoyl-CoA. 3-Hydroxy-3-(4-methylpent-3-en-1-yl)glutaryl-CoA <=> 7-Methyl-3-oxo-6-octenoyl-CoA + Acetate (R08090, EC 4.1.3.4). Catalysed by hydroxymethylglutaryl-CoA lyase: I8T81_11705.
- 7-Methyl-3-oxo-6-octenoyl-CoA <=> 5-Methylhex-4-enoyl-CoA + Acetyl-CoA. 7-Methyl-3-oxo-6-octenoyl-CoA + CoA <=> 5-Methylhex-4-enoyl-CoA + Acetyl-CoA (R08091, EC 2.3.1.16). Catalysed by acetyl-CoA acyltransferase: fadA.
- (2E)-5-Methylhexa-2,4-dienoyl-CoA <=> 3-Hydroxy-5-methylhex-4-enoyl-CoA. (2E)-5-Methylhexa-2,4-dienoyl-CoA + H2O <=> 3-Hydroxy-5-methylhex-4-enoyl-CoA (R08093, EC 4.2.1.17). Catalysed by enoyl-CoA hydratase: I8T81_11765, I8T81_12050, I8T81_18165; 3-hydroxyacyl-CoA dehydrogenase / enoyl-CoA hydratase / 3-hydroxybutyryl-CoA epimerase: I8T81_03235; 3-hydroxyacyl-CoA dehydrogenase / enoyl-CoA hydratase / 3-hydroxybutyryl-CoA epimerase / enoyl-CoA isomerase: fadB.
- 3-Hydroxy-5-methylhex-4-enoyl-CoA <=> 5-Methyl-3-oxo-4-hexenoyl-CoA. 3-Hydroxy-5-methylhex-4-enoyl-CoA + NAD+ <=> 5-Methyl-3-oxo-4-hexenoyl-CoA + NADH + H+ (R08094, EC 1.1.1.35). Catalysed by 3-hydroxyacyl-CoA dehydrogenase / enoyl-CoA hydratase / 3-hydroxybutyryl-CoA epimerase: I8T81_03235; 3-hydroxyacyl-CoA dehydrogenase / enoyl-CoA hydratase / 3-hydroxybutyryl-CoA epimerase / enoyl-CoA isomerase: fadB.
- 5-Methyl-3-oxo-4-hexenoyl-CoA <=> 3-Methylcrotonyl-CoA. 5-Methyl-3-oxo-4-hexenoyl-CoA + CoA <=> 3-Methylcrotonyl-CoA + Acetyl-CoA (R08095, EC 2.3.1.16). Catalysed by acetyl-CoA acyltransferase: fadA.
- 2-Aminoethylphosphonate <=> Phosphonoacetaldehyde. 2-Aminoethylphosphonate + Pyruvate <=> Phosphonoacetaldehyde + L-Alanine (R04152, EC 2.6.1.37). Catalysed by 2-aminoethylphosphonate-pyruvate transaminase: phnW (I8T81_11835).
- O-Phospho-L-serine <=> 3-Phosphonooxypyruvate. O-Phospho-L-serine + 2-Oxoglutarate <=> 3-Phosphonooxypyruvate + L-Glutamate (R04173, EC 2.6.1.52). Catalysed by phosphoserine aminotransferase: serC (I8T81_04635).
- 2,3,4,5-Tetrahydrodipicolinate <=> (2S,4S)-4-Hydroxy-2,3,4,5-tetrahydrodipicolinate. 2,3,4,5-Tetrahydrodipicolinate + NAD+ + H2O <=> (2S,4S)-4-Hydroxy-2,3,4,5-tetrahydrodipicolinate + NADH + H+ (R04198, EC 1.17.1.8). Catalysed by 4-hydroxy-tetrahydrodipicolinate reductase: dapB (I8T81_00190).
- 2,3,4,5-Tetrahydrodipicolinate <=> (2S,4S)-4-Hydroxy-2,3,4,5-tetrahydrodipicolinate. 2,3,4,5-Tetrahydrodipicolinate + NADP+ + H2O <=> (2S,4S)-4-Hydroxy-2,3,4,5-tetrahydrodipicolinate + NADPH + H+ (R04199, EC 1.17.1.8). Catalysed by 4-hydroxy-tetrahydrodipicolinate reductase: dapB.
- 3-Chloro-cis,cis-muconate <=> Protoanemonin. 3-Chloro-cis,cis-muconate <=> Protoanemonin + Hydrochloric acid + CO2 (R05390, EC 5.5.1.1). Catalysed by muconate cycloisomerase: I8T81_08785.
- Protoanemonin <=> cis-Acetylacrylate. Protoanemonin + H2O <=> cis-Acetylacrylate (R05510, EC 3.1.1.45). Catalysed by carboxymethylenebutenolidase: I8T81_09960.
- 2-Pyrone-4,6-dicarboxylate <=> (1E)-4-Oxobut-1-ene-1,2,4-tricarboxylate. 2-Pyrone-4,6-dicarboxylate + H2O <=> (1E)-4-Oxobut-1-ene-1,2,4-tricarboxylate (R04277, EC 3.1.1.57). Catalysed by 2-pyrone-4,6-dicarboxylate lactonase: I8T81_09360.
- 2,3,4,5-Tetrahydrodipicolinate <=> N-Succinyl-2-L-amino-6-oxoheptanedioate. Succinyl-CoA + 2,3,4,5-Tetrahydrodipicolinate + H2O <=> CoA + N-Succinyl-2-L-amino-6-oxoheptanedioate (R04365, EC 2.3.1.117). Catalysed by 2,3,4,5-tetrahydropyridine-2,6-dicarboxylate N-succinyltransferase: dapD (I8T81_04870).
- N-Succinyl-LL-2,6-diaminoheptanedioate <=> N-Succinyl-2-L-amino-6-oxoheptanedioate. N-Succinyl-LL-2,6-diaminoheptanedioate + 2-Oxoglutarate <=> N-Succinyl-2-L-amino-6-oxoheptanedioate + L-Glutamate (R04475, EC 2.6.1.17). Catalysed by acetylornithine/N-succinyldiaminopimelate aminotransferase: I8T81_08050; N-succinyldiaminopimelate aminotransferase: dapC (I8T81_11220).
- cis-4-Carboxymethylenebut-2-en-4-olide <=> 2-Maleylacetate. cis-4-Carboxymethylenebut-2-en-4-olide + H2O <=> 2-Maleylacetate (R03893, EC 3.1.1.45). Catalysed by carboxymethylenebutenolidase: I8T81_09960.
- 4-Methylmuconolactone <=> 3-Methyl-cis,cis-hexadienedioate (R05300, EC 5.5.1.1). Catalysed by muconate cycloisomerase: I8T81_08785.
- trans-3-Chloro-2-propene-1-ol <=> trans-3-Chloroallyl aldehyde. trans-3-Chloro-2-propene-1-ol + NAD+ <=> trans-3-Chloroallyl aldehyde + NADH + H+ (R05233, EC 1.1.1.1). Catalysed by alcohol dehydrogenase: I8T81_03960, I8T81_07540, I8T81_08585, I8T81_09270; S-(hydroxymethyl)glutathione dehydrogenase / alcohol dehydrogenase: I8T81_09725; alcohol dehydrogenase: I8T81_07240.
- cis-3-Chloro-2-propene-1-ol <=> cis-3-Chloroallyl aldehyde. cis-3-Chloro-2-propene-1-ol + NAD+ <=> cis-3-Chloroallyl aldehyde + NADH + H+ (R05234, EC 1.1.1.1). Catalysed by alcohol dehydrogenase: I8T81_03960, I8T81_07540, I8T81_08585, I8T81_09270; S-(hydroxymethyl)glutathione dehydrogenase / alcohol dehydrogenase: I8T81_09725; alcohol dehydrogenase: I8T81_07240.
- 2,4-Dichlorophenol <=> 3,5-Dichlorocatechol. 2,4-Dichlorophenol + Oxygen + NADPH + H+ <=> 3,5-Dichlorocatechol + NADP+ + H2O (R03997, EC 1.14.13.20). Catalysed by 2,4-dichlorophenol 6-monooxygenase: I8T81_13610.
- Phenylacetaldehyde <=> Phenylacetic acid. Phenylacetaldehyde + NAD+ + H2O <=> Phenylacetic acid + NADH + H+ (R02536, EC 1.2.1.39). Catalysed by phenylacetaldehyde dehydrogenase: I8T81_08750.
- Benzoylacetyl-CoA <=> Benzoyl-CoA. Benzoylacetyl-CoA + CoA <=> Benzoyl-CoA + Acetyl-CoA (R05506, EC 2.3.1.16). Catalysed by acetyl-CoA acyltransferase: fadA.
- 3-(3-Hydroxyphenyl)propanoic acid <=> 3-(2,3-Dihydroxyphenyl)propanoate. 3-(3-Hydroxyphenyl)propanoic acid + Oxygen + NADH + H+ <=> 3-(2,3-Dihydroxyphenyl)propanoate + H2O + NAD+ (R06786, EC 1.14.13.127). Catalysed by 3-(3-hydroxy-phenyl)propionate hydroxylase: I8T81_09215.
- Phenylpropanoate <=> cis-3-(Carboxy-ethyl)-3,5-cyclo-hexadiene-1,2-diol. Phenylpropanoate + Oxygen + NADH + H+ <=> cis-3-(Carboxy-ethyl)-3,5-cyclo-hexadiene-1,2-diol + NAD+ (R06782, EC 1.14.12.19). Catalysed by 3-phenylpropionate/trans-cinnamate dioxygenase ferredoxin reductase component: I8T81_14245; 3-phenylpropionate/trans-cinnamate dioxygenase ferredoxin component: I8T81_06720.
- 4-Chlorophenol <=> 4-Chlorocatechol. 4-Chlorophenol + Oxygen + NADPH + H+ <=> 4-Chlorocatechol + NADP+ + H2O (R05441, EC 1.14.13.20). Catalysed by 2,4-dichlorophenol 6-monooxygenase: I8T81_13610.
- 4-Chlorocatechol <=> 3-Chloro-cis,cis-muconate. 4-Chlorocatechol + Oxygen <=> 3-Chloro-cis,cis-muconate (R04258, EC 1.13.11.1). Catalysed by catechol 1,2-dioxygenase: catA.
- cis-2-Chloro-4-carboxymethylenebut-2-en-1,4-olide <=> 2-Chloromaleylacetate. cis-2-Chloro-4-carboxymethylenebut-2-en-1,4-olide + H2O <=> 2-Chloromaleylacetate (R05511, EC 3.1.1.45). Catalysed by carboxymethylenebutenolidase: I8T81_09960.
- trans-4-Carboxymethylenebut-2-en-4-olide <=> 2-Maleylacetate. trans-4-Carboxymethylenebut-2-en-4-olide + H2O <=> 2-Maleylacetate (R06838, EC 3.1.1.45). Catalysed by carboxymethylenebutenolidase: I8T81_09960.
- Urea-1-carboxylate <=> CO2. Urea-1-carboxylate + H2O <=> 2 CO2 + 2 Ammonia (R00005, EC 3.5.1.54). Catalysed by allophanate hydrolase: atzF (I8T81_12260).
- Ferulate <=> Feruloyl-CoA. Ferulate + CoA + ATP <=> Feruloyl-CoA + Products of ATP breakdown (R05744, EC 6.2.1.34). Catalysed by trans-feruloyl-CoA synthase: I8T81_13400.
- Limonene-1,2-epoxide <=> Limonene-1,2-diol. Limonene-1,2-epoxide + H2O <=> Limonene-1,2-diol (R05784, EC 3.3.2.8). Catalysed by limonene-1,2-epoxide hydrolase: I8T81_12635.
- 2,5-Dichloro-carboxymethylenebut-2-en-4-olide <=> 2,5-Dichloro-4-oxohex-2-enedioate. 2,5-Dichloro-carboxymethylenebut-2-en-4-olide + H2O <=> 2,5-Dichloro-4-oxohex-2-enedioate (R06835, EC 3.1.1.45). Catalysed by carboxymethylenebutenolidase: I8T81_09960.
- 1-Hydroxymethylnaphthalene <=> 1-Naphthaldehyde. 1-Hydroxymethylnaphthalene + NAD+ <=> 1-Naphthaldehyde + NADH + H+ (R06917, EC 1.1.1.1). Catalysed by alcohol dehydrogenase: I8T81_03960, I8T81_07540, I8T81_08585, I8T81_09270; S-(hydroxymethyl)glutathione dehydrogenase / alcohol dehydrogenase: I8T81_09725; alcohol dehydrogenase: I8T81_07240.
- (2-Naphthyl)methanol <=> 2-Naphthaldehyde. (2-Naphthyl)methanol + NAD+ <=> 2-Naphthaldehyde + NADH + H+ (R06927, EC 1.1.1.1). Catalysed by alcohol dehydrogenase: I8T81_03960, I8T81_07540, I8T81_08585, I8T81_09270; S-(hydroxymethyl)glutathione dehydrogenase / alcohol dehydrogenase: I8T81_09725; alcohol dehydrogenase: I8T81_07240.
- 2-Phenylacetamide <=> Phenylacetic acid. 2-Phenylacetamide + H2O <=> Phenylacetic acid + Ammonia (R02540, EC 3.5.1.4). Catalysed by amidase: I8T81_08690.
- Thiobenzamide <=> Thiobenzamide S-oxide. Thiobenzamide + Oxygen + NADPH + H+ <=> Thiobenzamide S-oxide + NADP+ + H2O (R07836, EC 1.14.13.-). Catalysed by monooxygenase: I8T81_02375.
- Thiobenzamide S-oxide <=> Thiobenzamide S,S-dioxide. Thiobenzamide S-oxide + NADPH + H+ + Oxygen <=> Thiobenzamide S,S-dioxide + NADP+ + H2O (R07837, EC 1.14.13.-). Catalysed by monooxygenase: I8T81_02375.
- Benzamide <=> Benzoate. Benzamide + H2O <=> Benzoate + Ammonia (R05590, EC 3.5.1.4). Catalysed by amidase: I8T81_08690.
- Trinitrotoluene <=> 4-Hydroxylamino-2,6-dinitrotoluene. Trinitrotoluene + 2 NADPH + 2 H+ <=> 4-Hydroxylamino-2,6-dinitrotoluene + 2 NADP+ + H2O (R08014, EC 1.-.-.-). Catalysed by nitroreductase / dihydropteridine reductase: nfsB (I8T81_07180); N-ethylmaleimide reductase: I8T81_00685, I8T81_00700, I8T81_04445.
- Trinitrotoluene <=> 4-Hydroxylamino-2,6-dinitrotoluene. Trinitrotoluene + 2 NADH + 2 H+ <=> 4-Hydroxylamino-2,6-dinitrotoluene + 2 NAD+ + H2O (R08017, EC 1.-.-.-). Catalysed by nitroreductase / dihydropteridine reductase: nfsB; N-ethylmaleimide reductase: I8T81_00685, I8T81_00700, I8T81_04445.
- Trinitrotoluene <=> 2-Hydroxylamino-4,6-dinitrotoluene. Trinitrotoluene + 2 NADH + 2 H+ <=> 2-Hydroxylamino-4,6-dinitrotoluene + 2 NAD+ + H2O (R08042, EC 1.-.-.-). Catalysed by nitroreductase / dihydropteridine reductase: nfsB; N-ethylmaleimide reductase: I8T81_00685, I8T81_00700, I8T81_04445.
- Nerol <=> cis-Citral. Nerol + NADP+ <=> cis-Citral + NADPH + H+ (R08083, EC 1.1.1.183). Catalysed by alcohol/geraniol dehydrogenase (NADP+): I8T81_00230.
- Links (R)-(+)-Citronellal and Citronellate. (R)-(+)-Citronellal + NAD+ + H2O <=> Citronellate + NADH + H+ (R08087, EC 1.2.1.-). Catalysed by citronellol/citronellal dehydrogenase: I8T81_02640.
- Citronellate <=> Citronellyl-CoA. Citronellate + CoA + ATP <=> Citronellyl-CoA + AMP + Diphosphate (R08088, EC 6.2.1.-). Catalysed by citronellyl-CoA synthetase: I8T81_16735.
- Citronellyl-CoA <=> Geranoyl-CoA. Citronellyl-CoA + Acceptor <=> Geranoyl-CoA + Reduced acceptor (R08089, EC 1.3.99.-). Catalysed by citronellyl-CoA dehydrogenase: I8T81_02650.
- Links (S)-(-)-Citronellal and Citronellate. (S)-(-)-Citronellal + NAD+ + H2O <=> Citronellate + NADH + H+ (R08096, EC 1.2.1.-). Catalysed by citronellol/citronellal dehydrogenase: I8T81_02640.
- 2-Fluorobenzoate <=> 2-Fluorocyclohexadiene-cis,cis-1,2-diol-1-carboxylate. 2-Fluorobenzoate + NADH + H+ + Oxygen <=> 2-Fluorocyclohexadiene-cis,cis-1,2-diol-1-carboxylate + NAD+ (R08100, EC 1.14.12.10). Catalysed by benzoate/toluate 1,2-dioxygenase subunit alpha: benA; benzoate/toluate 1,2-dioxygenase subunit beta: benB; benzoate/toluate 1,2-dioxygenase reductase component: I8T81_13010.
- 2-Fluorobenzoate <=> 6-Fluorocyclohexadiene-cis,cis-1,2-diol-1-carboxylate. 2-Fluorobenzoate + NADH + H+ + Oxygen <=> 6-Fluorocyclohexadiene-cis,cis-1,2-diol-1-carboxylate + NAD+ (R08101, EC 1.14.12.10). Catalysed by benzoate/toluate 1,2-dioxygenase subunit alpha: benA; benzoate/toluate 1,2-dioxygenase subunit beta: benB; benzoate/toluate 1,2-dioxygenase reductase component: I8T81_13010.
- 3-Fluorocatechol <=> 2-Fluoro-cis,cis-muconate. 3-Fluorocatechol + Oxygen <=> 2-Fluoro-cis,cis-muconate (R08114, EC 1.13.11.1). Catalysed by catechol 1,2-dioxygenase: catA.
- 5-Fluoromuconolactone <=> 2-Maleylacetate. 5-Fluoromuconolactone + H2O <=> 2-Maleylacetate + Hydrofluoric acid (R08120, EC 3.1.1.45). Catalysed by carboxymethylenebutenolidase: I8T81_09960.
- 4-Fluorocatechol <=> 3-Fluoro-cis,cis-muconate. 4-Fluorocatechol + Oxygen <=> 3-Fluoro-cis,cis-muconate (R08115, EC 1.13.11.1). Catalysed by catechol 1,2-dioxygenase: catA.
- 3-Fluoro-cis,cis-muconate <=> 4-Fluoromuconolactone (R08116, EC 5.5.1.1). Catalysed by muconate cycloisomerase: I8T81_08785.
- 4-Fluoromuconolactone <=> 2-Maleylacetate. 4-Fluoromuconolactone + H2O <=> 2-Maleylacetate + Hydrofluoric acid (R08121, EC 3.1.1.45). Catalysed by carboxymethylenebutenolidase: I8T81_09960.
- 3-Fluorobenzoate <=> 3-Fluorocyclohexadiene-cis,cis-1,2-diol-1-carboxylate. 3-Fluorobenzoate + NADH + Oxygen + H+ <=> 3-Fluorocyclohexadiene-cis,cis-1,2-diol-1-carboxylate + NAD+ (R08108, EC 1.14.12.10). Catalysed by benzoate/toluate 1,2-dioxygenase subunit alpha: benA; benzoate/toluate 1,2-dioxygenase subunit beta: benB; benzoate/toluate 1,2-dioxygenase reductase component: I8T81_13010.
- 3-Fluorocyclohexadiene-cis,cis-1,2-diol-1-carboxylate <=> 3-Fluorocatechol. 3-Fluorocyclohexadiene-cis,cis-1,2-diol-1-carboxylate + NAD+ <=> 3-Fluorocatechol + NADH + CO2 + H+ (R08111, EC 1.3.1.25). Catalysed by dihydroxycyclohexadiene carboxylate dehydrogenase: I8T81_13015.
- 3-Fluorobenzoate <=> 5-Fluorocyclohexadiene-cis,cis-1,2-diol-1-carboxylate. 3-Fluorobenzoate + NADH + H+ + Oxygen <=> 5-Fluorocyclohexadiene-cis,cis-1,2-diol-1-carboxylate + NAD+ (R08109, EC 1.14.12.10). Catalysed by benzoate/toluate 1,2-dioxygenase subunit alpha: benA; benzoate/toluate 1,2-dioxygenase subunit beta: benB; benzoate/toluate 1,2-dioxygenase reductase component: I8T81_13010.
- 5-Fluorocyclohexadiene-cis,cis-1,2-diol-1-carboxylate <=> 4-Fluorocatechol. 5-Fluorocyclohexadiene-cis,cis-1,2-diol-1-carboxylate + NAD+ <=> 4-Fluorocatechol + NADH + CO2 + H+ (R08112, EC 1.3.1.25). Catalysed by dihydroxycyclohexadiene carboxylate dehydrogenase: I8T81_13015.
- 4-Fluorobenzoate <=> 4-Fluorocyclohexadiene-cis,cis-1,2-diol-1-carboxylate. 4-Fluorobenzoate + NADH + H+ + Oxygen <=> 4-Fluorocyclohexadiene-cis,cis-1,2-diol-1-carboxylate + NAD+ (R08110, EC 1.14.12.10). Catalysed by benzoate/toluate 1,2-dioxygenase subunit alpha: benA; benzoate/toluate 1,2-dioxygenase subunit beta: benB; benzoate/toluate 1,2-dioxygenase reductase component: I8T81_13010.
- 4-Fluorocyclohexadiene-cis,cis-1,2-diol-1-carboxylate <=> 4-Fluorocatechol. 4-Fluorocyclohexadiene-cis,cis-1,2-diol-1-carboxylate + NAD+ <=> 4-Fluorocatechol + NADH + CO2 + H+ (R08113, EC 1.3.1.25). Catalysed by dihydroxycyclohexadiene carboxylate dehydrogenase: I8T81_13015.
- Tetrachlorocatechol <=> Tetrachloro-cis,cis-muconate. Tetrachlorocatechol + Oxygen <=> Tetrachloro-cis,cis-muconate (R09134, EC 1.13.11.1). Catalysed by catechol 1,2-dioxygenase: catA.
- 2,3,5-Trichlorodienelactone <=> 2,3,5-Trichloromaleylacetate. 2,3,5-Trichlorodienelactone + H2O <=> 2,3,5-Trichloromaleylacetate (R09136, EC 3.1.1.45). Catalysed by carboxymethylenebutenolidase: I8T81_09960.
- 3-Chloro-2-methyldienelactone <=> 3-Chloro-2-methylmaleylacetate. 3-Chloro-2-methyldienelactone + H2O <=> 3-Chloro-2-methylmaleylacetate (R09220, EC 3.1.1.45). Catalysed by carboxymethylenebutenolidase: I8T81_09960.
- 2-Chloro-5-methyl-cis-dienelactone <=> 2-Chloro-5-methylmaleylacetate. 2-Chloro-5-methyl-cis-dienelactone + H2O <=> 2-Chloro-5-methylmaleylacetate (R09222, EC 3.1.1.45). Catalysed by carboxymethylenebutenolidase: I8T81_09960.
- (4S)-Limonene-1,2-epoxide <=> (1R,2R,4S)-Limonene-1,2-diol. (4S)-Limonene-1,2-epoxide + H2O <=> (1R,2R,4S)-Limonene-1,2-diol (R09387, EC 3.3.2.8). Catalysed by limonene-1,2-epoxide hydrolase: I8T81_12635.
- (R)-Lactate <=> Methylglyoxal. (R)-Lactate <=> Methylglyoxal + H2O (R09796, EC 4.2.1.130). Catalysed by D-lactate dehydratase / protein deglycase: hchA (I8T81_03705).
- Links beta-Citronellol and (R)-(+)-Citronellal. beta-Citronellol + NAD+ <=> (R)-(+)-Citronellal + NADH + H+ (R10125, EC 1.1.1.-). Catalysed by citronellol/citronellal dehydrogenase: I8T81_02640.
- Links (-)-Citronellol and (S)-(-)-Citronellal. (-)-Citronellol + NAD+ <=> (S)-(-)-Citronellal + NADH + H+ (R10126, EC 1.1.1.-). Catalysed by citronellol/citronellal dehydrogenase: I8T81_02640.
- Methanesulfonic acid <=> Sulfite. Methanesulfonic acid + Reduced FMN + Oxygen <=> FMN + Sulfite + H2O + Formaldehyde (R10206, EC 1.14.14.34, 1.14.14.5). Catalysed by FMN reductase: msuE (I8T81_00990); alkanesulfonate monooxygenase: I8T81_09540, I8T81_09575, I8T81_09620, I8T81_09680, ssuD (I8T81_18615).
- 2-Aminoethylphosphonate <=> Phosphonoacetaldehyde. 2-Aminoethylphosphonate + Oxygen + H2O <=> Phosphonoacetaldehyde + Ammonia + Hydrogen peroxide (R13389, EC 1.5.3.27). Catalysed by 2-(methylaminoethyl)phosphonate oxidase: I8T81_11840.
- 3,24-Dioxocholest-4-en-26-oyl-CoA <=> 3-Oxochol-4-en-24-oyl-CoA. 3,24-Dioxocholest-4-en-26-oyl-CoA + CoA <=> 3-Oxochol-4-en-24-oyl-CoA + Propanoyl-CoA (R13467, EC 2.3.1.16). Catalysed by acetyl-CoA acyltransferase: fadA.
- 3,22-Dioxochol-4-en-24-oyl-CoA <=> 3-Oxopregnene-20-carboxyl-CoA. 3,22-Dioxochol-4-en-24-oyl-CoA + CoA <=> 3-Oxopregnene-20-carboxyl-CoA + Acetyl-CoA (R13471, EC 2.3.1.16). Catalysed by acetyl-CoA acyltransferase: fadA.
- 3-[(3aS,4S,5R,7aS)-5-Hydroxy-7a-methyl-1-oxooctahydro-1H-inden-4-yl]-3-oxopropanoyl-CoA <=> (3aS,4S,5R,7aS)-5-Hydroxy-7a-methyl-1-oxooctahydro-1H-indene-4-carboxyl-CoA + Acetyl-CoA. 3-[(3aS,4S,5R,7aS)-5-Hydroxy-7a-methyl-1-oxooctahydro-1H-inden-4-yl]-3-oxopropanoyl-CoA + CoA <=> (3aS,4S,5R,7aS)-5-Hydroxy-7a-methyl-1-oxooctahydro-1H-indene-4-carboxyl-CoA + Acetyl-CoA (R13479, EC 2.3.1.16). Catalysed by acetyl-CoA acyltransferase: fadA.
- 9-Carboxy-6-methyl-3,7-dioxononanoyl-CoA <=> 7-Carboxy-4-methyl-5-oxoheptanoyl-CoA. 9-Carboxy-6-methyl-3,7-dioxononanoyl-CoA + CoA <=> 7-Carboxy-4-methyl-5-oxoheptanoyl-CoA + Acetyl-CoA (R13483, EC 2.3.1.16). Catalysed by acetyl-CoA acyltransferase: fadA.
- Guanidine <=> Carboxyguanidine. ATP + Guanidine + HCO3- <=> ADP + Orthophosphate + Carboxyguanidine (R13626, EC 6.3.4.26). Catalysed by urea/guanidine carboxylase: uca (I8T81_12285).

[Other genes on the map]
- I8T81_03250: CoA transferase [K01796; EC 5.1.99.4]
- fdx (I8T81_10500): ISC system 2Fe-2S type ferredoxin [K04755]
- sfnG (I8T81_00985): dimethyl sulfone monooxygenase SfnG [K17228; EC 1.14.14.35]
- I8T81_13390: p-hydroxycinnamoyl CoA hydratase/lyase [K18383; EC 4.1.2.61]

[Modules complete in this genome]
- Pentose phosphate pathway, non-oxidative phase, fructose-6P => ribose-5P (M00007)
- Benzene degradation, benzene => catechol (M00548)
- Benzoate degradation, benzoate => catechol / methylbenzoate => methylcatechol (M00551)
- Anthranilate degradation, anthranilate => catechol (M00637)
- Catechol ortho-cleavage, catechol => 3-oxoadipate (M00568)
- Phosphate acetyltransferase-acetate kinase pathway, acetyl-CoA => acetate (M00579)
- CAM (Crassulacean acid metabolism), dark (M00168)
- Methylcitrate cycle (M00982)
